# 2-Acyl-sn-glycero-3-phosphoglycerol (N-C16:0) metabolism (SMP0709745)

Organism: Halorhabdus utahensis DSM 12940
Category: Metabolite Pathway / Metabolic
Propagated by homology from SMP0653536

## Summary
The metabolism of 1-Acyl-sn-glycero-3-phosphoethanolamine compounds represents a tightly coordinated sequence of biosynthetic and degradative processes that connect lipid metabolism with central carbon pathways such as glycolysis. The pathway typically begins with the formation of glycerol 3-phosphate, generated through the NADPH-dependent reduction of dihydroxyacetone phosphate (DHAP) by glycerol-3-phosphate dehydrogenase, linking the lipid pathway to glycolytic intermediates. This glycerol 3-phosphate then serves as a foundational scaffold for phospholipid biosynthesis. In the first acylation step, glycerol-3-phosphate acyltransferase transfers an acyl group from a corresponding acyl-CoA (such as lauroyl-, myristoyl-, or palmitoyl-CoA) to the sn-1 position, producing a lysophosphatidic acid (LysoPA) species. A second acyl chain, typically unsaturated, is added at the sn-2 position by 1-acylglycerol-3-phosphate O-acyltransferase, forming a fully acylated phosphatidic acid (PA). This PA is then activated by CDP-diglyceride synthetase using cytidine triphosphate (CTP) to yield CDP-diacylglycerol (CDP-DG), a key intermediate in the biosynthesis of phospholipids. Through the action of phosphatidylserine synthase, L-serine is incorporated to form phosphatidylserine (PS), which is subsequently decarboxylated by phosphatidylserine decarboxylase to produce phosphatidylethanolamine (PE). This PE can then undergo N-acylation of its ethanolamine headgroup, catalyzed by phospholipase A1, which transfers an additional acyl group (often saturated) from an acyl-CoA to form 1-Acyl-sn-glycero-3-phosphoethanolamine (N-acyl-PE). At this point, the N-acyl-PE molecule may function as a membrane-associated signaling or structural lipid. However, it can also be routed back into central metabolism. Glycerophosphoryl diester phosphodiesterase hydrolyzes the compound to yield 1-acyl-sn-glycerol 3-phosphate, ethanolamine, and a proton. The liberated ethanolamine is further catabolized by ethanolamine ammonia-lyase, which converts it into acetaldehyde and ammonia. Acetaldehyde is then oxidized by acetaldehyde dehydrogenase in the presence of NAD⁺ and Coenzyme A to form acetyl-CoA, a core metabolic intermediate that feeds directly into the TCA cycle or glycolysis via the acetyl-CoA.